Glutathione metabolism in Finegoldia magna ATCC 53516
Subsystem of AGORA2 Finegoldia magna ATCC 53516, a genome-scale metabolic model of Finegoldia magna ATCC 53516, version 2.01. It holds 4 reactions and 7 genes.

- L-cysteinylglycine + H2O → L-cysteine + Glycine in the cytosol. Alanyl Aminopeptidase (Cys-Gly) (EC 3.4.11.1, 3.4.11.2, 3.4.11.23, 3.4.13.-, 3.4.13.18), encoded by HMPREF0391_RS07135 or (HMPREF0391_RS00970 or HMPREF0391_RS04495 or HMPREF0391_RS06065 or HMPREF0391_RS08995).
- ATP + L-cysteine + L-glutamate → ADP + gamma-L-Glutamyl-L-cysteine + H+ + phosphate in the cytosol. Gamma-Glutamylcysteine Synthetase (EC 6.3.2.2), encoded by HMPREF0391_RS05855.
- L-cysteinylglycine + L-glutamate → Reduced glutathione + H2O in the cytosol. Gamma-glutamyltransferase (EC 2.3.2.2), no gene assigned.
- 2 Reduced glutathione + Hydrogen peroxide → Oxidized glutathione + 2 H2O in the cytosol. Glutathione Peroxidase (EC 1.11.1.9), encoded by HMPREF0391_RS08955.